Path2Models BMID000000140423: Folate biosynthesis
Organism: Pseudomonas putida (strain GB-1)
28 reactions and 29 genes.
The model assigns no subsystems; reactions are grouped by the KEGG pathway of their KEGG reaction, so a group may be only a fragment of its pathway. Arrows are two-way because the pipeline did not curate directions.

1. dihydrofolate:NAD+ oxidoreductase, EC 1.5.1.3
   H(+) + NADH(2-) + folate <-> dihydrofolate(2-) + NAD(+)  (intracellular)
   Genes: PputGB1_5184

2. 5,6,7,8-tetrahydrofolate:NAD+ oxidoreductase, EC 1.5.1.3
   H(+) + NADH(2-) + dihydrofolate(2-) <-> (6S)-5,6,7,8-tetrahydrofolate + NAD(+)  (intracellular)
   Genes: PputGB1_4617 or PputGB1_5184

3. 5,6,7,8-tetrahydrofolate:NAD+ oxidoreductase, EC 1.5.1.3
   2 H(+) + 2 NADH(2-) + folate <-> (6S)-5,6,7,8-tetrahydrofolate + 2 NAD(+)  (intracellular)
   Genes: PputGB1_5184

4. 5,6,7,8-tetrahydrofolate:NADP+ oxidoreductase, EC 1.5.1.3
   H(+) + dihydrofolate(2-) + NADPH <-> NADP(+) + (6S)-5,6,7,8-tetrahydrofolate  (intracellular)
   Genes: PputGB1_4617 or PputGB1_5184 or MetaCyc_GIXB_5268_MONOMER

5. dihydrofolate:NADP+ oxidoreductase, EC 1.5.1.3
   H(+) + NADPH + folate <-> dihydrofolate(2-) + NADP(+)  (intracellular)
   Genes: PputGB1_5184

6. 7,8-dihydropteroate:L-glutamate ligase (ADP-forming), EC 6.3.2.12, 6.3.2.17
   H(+) + dihydrofolate(2-) + ADP + phosphate <-> ATP + L-glutamate + 7,8-dihydropteroate  (intracellular)
   Genes: PputGB1_1531 or MetaCyc_GIXB_1578_MONOMER

7. 2-amino-4-hydroxy-6-hydroxymethyl-7,8-dihydropteridine-diphosphate:4-aminobenzoate 2-amino-4-hydroxydihydropteridine-6-methenyltransferase, EC 2.5.1.15
   2-Amino-4-hydroxy-6-hydroxymethyl-7,8-dihydropteridine diphosphate + 4-aminobenzoate <-> diphosphate(3-) + 7,8-dihydropteroate  (intracellular)
   Genes: PputGB1_4718 or MetaCyc_GIXB_4801_MONOMER

8. 2-amino-4-hydroxy-6-hydroxymethyl-7,8-dihydropteridine:4-aminobenzoate 2-amino-4-hydroxydihydropteridine-6-methenyltransferase, EC 2.5.1.15
   H2O + 7,8-dihydropteroate <-> 4-aminobenzoate + 2-amino-6-(hydroxymethyl)-7,8-dihydropteridin-4-ol  (intracellular)
   Genes: PputGB1_4718

9. ATP:2-amino-4-hydroxy-6-hydroxymethyl-7,8-dihydropteridine 6'-pyrophosphotransferase, EC 2.7.6.3
   H(+) + 2-Amino-4-hydroxy-6-hydroxymethyl-7,8-dihydropteridine diphosphate + AMP <-> ATP + 2-amino-6-(hydroxymethyl)-7,8-dihydropteridin-4-ol  (intracellular)
   Genes: PputGB1_0424 or PputGB1_4697 or MetaCyc_GIXB_434_MONOMER or MetaCyc_GIXB_4778_MONOMER

10. 2-amino-4-hydroxy-6-(D-erythro-1,2,3-trihydroxypropyl)-7,8-dihydropteridine glycolaldehyde-lyase, EC 4.1.2.25
   7,8-dihydroneopterin <-> glycolaldehyde + 2-amino-6-(hydroxymethyl)-7,8-dihydropteridin-4-ol  (intracellular)
   Genes: PputGB1_0423 or MetaCyc_GIXB_433_MONOMER

11. 4-amino-4-deoxychorismate pyruvate-lyase, EC 4.1.3.38
   H(+) + pyruvate + 4-aminobenzoate <-> 4-amino-4-deoxychorismate(1-)  (intracellular)
   Genes: PputGB1_1493 or MetaCyc_GIXB_1533_MONOMER or MetaCyc_GIXB_1534_MONOMER

12. chorismate:L-glutamine aminotransferase, EC 2.6.1.85
   chorismate(2-) + L-glutamine zwitterion <-> 4-amino-4-deoxychorismate(1-) + L-glutamate  (intracellular)
   Genes: PputGB1_1930 or MetaCyc_GIXB_1990_MONOMER

13. Tetrahydrofolyl-[Glu](n):L-glutamate gamma-ligase (ADP-forming), EC 6.3.2.17
   Tetrahydrofolyl-[Glu](n) + ATP + L-glutamate <-> Tetrahydrofolyl-[Glu](n) + ADP + phosphate  (intracellular)
   Genes: PputGB1_1531

14. Tetrahydrofolate:L-glutamate gamma-ligase (ADP-forming), EC 6.3.2.17
   ATP + (6S)-5,6,7,8-tetrahydrofolate + L-glutamate <-> a tetrahydrofolate-glutamate + ADP + phosphate  (intracellular)
   Genes: PputGB1_1531

15. GTP 8,9-lyase (cyclic pyranopterin monophosphate-forming), EC 4.1.99.18
   H2O + GTP <-> diphosphate(3-) + cyclic pyranopterin monophosphate hydrate  (intracellular)
   Genes: PputGB1_1500 or PputGB1_4127 or PputGB1_4557

16. R09395
   cyclic pyranopterin monophosphate hydrate + 2 a sulfur acceptor <-> Molybdopterin  (intracellular)
   Genes: PputGB1_4555 or PputGB1_4556

17. R04638, EC 3.6.1.-, 3.6.1.n4
   H2O + 7,8-dihydroneopterin 3'-triphosphate(4-) <-> H(+) + diphosphate(3-) + 7,8-dihydroneopterin 3'-phosphate(2-)  (intracellular)

18. R04621, EC 3.6.1.-
   phosphate + 7,8-dihydroneopterin <-> 7,8-dihydroneopterin 3'-phosphate(2-) + H2O  (intracellular)

19. 5,6,7,8-tetrahydrofolate:NADP+ oxidoreductase, EC 1.5.1.3
   2 H(+) + 2 NADPH + folate <-> 2 NADP(+) + (6S)-5,6,7,8-tetrahydrofolate  (intracellular)
   Genes: PputGB1_5184

20. 7-aminomethyl-7-carbaguanine:NADP+ oxidoreductase, EC 1.7.1.13
   3 H(+) + 7-cyano-7-deazaguanine + 2 NADPH <-> 7-ammoniomethyl-7-deazaguanine + 2 NADP(+)  (intracellular)
   Genes: PputGB1_1701 or MetaCyc_GIXB_1752_MONOMER

21. GTP 8,9-hydrolase, EC 3.5.4.16
   H(+) + H2O + GTP <-> Formamidopyrimidine nucleoside triphosphate  (intracellular)
   Genes: PputGB1_1401

22. formamidopyrimidine nucleoside triphosphate amidohydrolase, EC 3.5.4.16
   H2O + Formamidopyrimidine nucleoside triphosphate <-> 2 H(+) + formate + triaminopyrimidine triphosphate  (intracellular)
   Genes: PputGB1_1401

23. 2,5-Diaminopyrimidine nucleoside triphosphate mutase, EC 3.5.4.16
   H(+) + triaminopyrimidine triphosphate <-> 2,5-Diamino-6-(5'-triphosphoryl-3',4'-trihydroxy-2'-oxopentyl)- amino-4-oxopyrimidine  (intracellular)
   Genes: PputGB1_1401

24. 2-Amino-4-hydroxy-6-(erythro-1,2,3-trihydroxypropyl) dihydropteridine triphosphate hydrolase, EC 3.5.4.16
   H(+) + H2O + 7,8-dihydroneopterin 3'-triphosphate(4-) <-> 2,5-Diamino-6-(5'-triphosphoryl-3',4'-trihydroxy-2'-oxopentyl)- amino-4-oxopyrimidine  (intracellular)
   Genes: PputGB1_1401

25. 7-carboxy-7-carbaguanine:ammonia ligase (ADP-forming), EC 6.3.4.20
   H(+) + H2O + 7-cyano-7-deazaguanine + ADP + phosphate <-> NH4(+) + ATP + 7-carboxy-7-deazaguanine  (intracellular)
   Genes: PputGB1_4192

26. 6-carboxy-5,6,7,8-tetrahydropterin ammonia-lyase, EC 4.3.99.3
   H(+) + 6-carboxy-5,6,7,8-tetrahydropterin <-> NH4(+) + 7-carboxy-7-deazaguanine  (intracellular)
   Genes: PputGB1_4193

27. 2-amino-4-hydroxy-6-(erythro-1,2,3-trihydroxypropyl) dihydropteridine triphosphate lyase, EC 4.2.3.12
   H(+) + triphosphate(4-) + 6-pyruvoyl-5,6,7,8-tetrahydropterin <-> H(+) + 7,8-dihydroneopterin 3'-triphosphate(4-)  (intracellular)
   Genes: PputGB1_1942

28. 7,8-dihydroneopterin 3'-triphosphate acetaldehyde-lyase (6-carboxy-5,6,7,8-tetrahydropterin and triphosphate-forming), EC 4.1.2.50
   H(+) + H2O + 7,8-dihydroneopterin 3'-triphosphate(4-) <-> 2 H(+) + 6-carboxy-5,6,7,8-tetrahydropterin + triphosphate(4-) + acetaldehyde  (intracellular)
   Genes: PputGB1_1942

Genes: PputGB1_4617, PputGB1_5184, MetaCyc_GIXB_5268_MONOMER, PputGB1_1930, MetaCyc_GIXB_1990_MONOMER, PputGB1_1493, MetaCyc_GIXB_1533_MONOMER, MetaCyc_GIXB_1534_MONOMER, PputGB1_1531, MetaCyc_GIXB_1578_MONOMER, PputGB1_4718, MetaCyc_GIXB_4801_MONOMER, PputGB1_0424, PputGB1_4697, MetaCyc_GIXB_434_MONOMER, MetaCyc_GIXB_4778_MONOMER, PputGB1_0423, MetaCyc_GIXB_433_MONOMER, PputGB1_1401, PputGB1_1942, PputGB1_1500, PputGB1_4127, PputGB1_4557, PputGB1_4555, PputGB1_4556, PputGB1_4193, PputGB1_4192, PputGB1_1701, MetaCyc_GIXB_1752_MONOMER